A KEGG organism pathway
Organism: Bacillus cereus Q1 (Prokaryotes > Bacteria > Bacilli > Bacillus) (part 2 of 8)
Derived from the reference map by orthology, which does not show that the pathway is active here.

Reaction sequence 8:
Step 3: D-Fructose 6-phosphate <=> D-Fructose 1,6-bisphosphate. ATP + D-Fructose 6-phosphate <=> ADP + D-Fructose 1,6-bisphosphate (R00756, EC 2.7.1.11). Catalysed by 6-phosphofructokinase 1: pfk (BCQ_4403).
Step 4: D-Fructose 1,6-bisphosphate <=> Glycerone phosphate + D-Glyceraldehyde 3-phosphate (R01068, EC 4.1.2.13). Catalysed by fructose-bisphosphate aldolase, class II: fba (BCQ_5176).
Step 5: Glycerone phosphate <=> D-Glyceraldehyde 3-phosphate. D-Glyceraldehyde 3-phosphate <=> Glycerone phosphate (R01015, EC 5.3.1.1). Catalysed by triosephosphate isomerase (TIM): tpi (BCQ_4942).
Step 6: D-Glyceraldehyde 3-phosphate <=> 3-Phospho-D-glyceroyl phosphate. D-Glyceraldehyde 3-phosphate + Orthophosphate + NAD+ <=> 3-Phospho-D-glyceroyl phosphate + NADH + H+ (R01061, EC 1.2.1.12, 1.2.1.59). Catalysed by glyceraldehyde 3-phosphate dehydrogenase (phosphorylating): gap (BCQ_4944); glyceraldehyde-3-phosphate dehydrogenase (NAD(P)+) (phosphorylating): gap (BCQ_4386). Alternatively: D-Glyceraldehyde 3-phosphate + Orthophosphate + NADP+ <=> 3-Phospho-D-glyceroyl phosphate + NADPH + H+ (R01063, EC 1.2.1.59). Catalysed by glyceraldehyde-3-phosphate dehydrogenase (NAD(P)+) (phosphorylating): gap.
Step 7: 3-Phospho-D-glyceroyl phosphate <=> 3-Phospho-D-glycerate. ATP + 3-Phospho-D-glycerate <=> ADP + 3-Phospho-D-glyceroyl phosphate (R01512, EC 2.7.2.3). Catalysed by phosphoglycerate kinase: pgk (BCQ_4943).
Step 8: 3-Phospho-D-glycerate <=> 2-Phospho-D-glycerate. 2-Phospho-D-glycerate <=> 3-Phospho-D-glycerate (R01518, EC 5.4.2.11, 5.4.2.12). Catalysed by 2,3-bisphosphoglycerate-dependent phosphoglycerate mutase: gpm (BCQ_1764), BCQ_2058, gpm (BCQ_2406), gpmA (BCQ_4788); 2,3-bisphosphoglycerate-independent phosphoglycerate mutase: gpmA (BCQ_4941).
Step 9: 2-Phospho-D-glycerate <=> Phosphoenolpyruvate. 2-Phospho-D-glycerate <=> Phosphoenolpyruvate + H2O (R00658, EC 4.2.1.11). Catalysed by enolase 1/2/3: eno (BCQ_4940).
Step 10: Phosphoenolpyruvate <=> Pyruvate. ATP + Pyruvate <=> ADP + Phosphoenolpyruvate (R00200, EC 2.7.1.40). Catalysed by pyruvate kinase: pykA (BCQ_3137), pykA (BCQ_4402).

Reaction sequence 9:
Step 1: 5-Phospho-alpha-D-ribose 1-diphosphate <=> 1-(5-Phospho-D-ribosyl)-ATP. 1-(5-Phospho-D-ribosyl)-ATP + Diphosphate <=> ATP + 5-Phospho-alpha-D-ribose 1-diphosphate (R01071, EC 2.4.2.17). Catalysed by ATP phosphoribosyltransferase: hisG (BCQ_1478); ATP phosphoribosyltransferase regulatory subunit: hisZ (BCQ_1477).
Step 2: 1-(5-Phospho-D-ribosyl)-ATP <=> Phosphoribosyl-AMP. 1-(5-Phospho-D-ribosyl)-ATP + H2O <=> Phosphoribosyl-AMP + Diphosphate (R04035, EC 3.6.1.31). Catalysed by phosphoribosyl-ATP pyrophosphohydrolase: hisE (BCQ_1485).
Step 3: Phosphoribosyl-AMP <=> 5-(5-Phospho-D-ribosylaminoformimino)-1-(5-phosphoribosyl)-imidazole-4-carboxamide. Phosphoribosyl-AMP + H2O <=> 5-(5-Phospho-D-ribosylaminoformimino)-1-(5-phosphoribosyl)-imidazole-4-carboxamide (R04037, EC 3.5.4.19). Catalysed by phosphoribosyl-AMP cyclohydrolase: hisI (BCQ_1484).
Step 4: 5-(5-Phospho-D-ribosylaminoformimino)-1-(5-phosphoribosyl)-imidazole-4-carboxamide <=> N-(5'-Phospho-D-1'-ribulosylformimino)-5-amino-1-(5''-phospho-D-ribosyl)-4-imidazolecarboxamide (R04640, EC 5.3.1.16). Catalysed by phosphoribosylformimino-5-aminoimidazole carboxamide ribotide isomerase: hisA (BCQ_1482).
Step 5: N-(5'-Phospho-D-1'-ribulosylformimino)-5-amino-1-(5''-phospho-D-ribosyl)-4-imidazolecarboxamide <=> D-erythro-1-(Imidazol-4-yl)glycerol 3-phosphate. N-(5'-Phospho-D-1'-ribulosylformimino)-5-amino-1-(5''-phospho-D-ribosyl)-4-imidazolecarboxamide + L-Glutamine <=> D-erythro-1-(Imidazol-4-yl)glycerol 3-phosphate + 1-(5'-Phosphoribosyl)-5-amino-4-imidazolecarboxamide + L-Glutamate (R04558, EC 4.3.2.10). Catalysed by imidazole glycerol-phosphate synthase subunit HisF: hisF (BCQ_1483); imidazole glycerol-phosphate synthase subunit HisH: hisH (BCQ_1481).
Step 6: D-erythro-1-(Imidazol-4-yl)glycerol 3-phosphate <=> 3-(Imidazol-4-yl)-2-oxopropyl phosphate. D-erythro-1-(Imidazol-4-yl)glycerol 3-phosphate <=> 3-(Imidazol-4-yl)-2-oxopropyl phosphate + H2O (R03457, EC 4.2.1.19). Catalysed by imidazoleglycerol-phosphate dehydratase: hisB (BCQ_1480).
Step 7: 3-(Imidazol-4-yl)-2-oxopropyl phosphate <=> L-Histidinol phosphate. L-Histidinol phosphate + 2-Oxoglutarate <=> 3-(Imidazol-4-yl)-2-oxopropyl phosphate + L-Glutamate (R03243, EC 2.6.1.9). Catalysed by histidinol-phosphate aminotransferase: hisC-1 (BCQ_1587), hisC (BCQ_2785).
Step 8: L-Histidinol phosphate <=> L-Histidinol. L-Histidinol phosphate + H2O <=> L-Histidinol + Orthophosphate (R03013, EC 3.1.3.15). Catalysed by histidinol-phosphatase (PHP family): hisK (BCQ_1486).
Step 9: L-Histidinol <=> L-Histidinal. L-Histidinol + NAD+ <=> L-Histidinal + NADH + H+ (R03012, EC 1.1.1.23). Catalysed by histidinol dehydrogenase: hisD (BCQ_1479).
Step 10: L-Histidinal <=> L-Histidine. L-Histidinal + H2O + NAD+ <=> L-Histidine + NADH + H+ (R01163, EC 1.1.1.23). Catalysed by histidinol dehydrogenase: hisD.

Reaction sequence 10:
Step 1: L-Aspartate <=> 4-Phospho-L-aspartate. ATP + L-Aspartate <=> ADP + 4-Phospho-L-aspartate (R00480, EC 2.7.2.4). Catalysed by aspartate kinase: dapG (BCQ_1820), dapG (BCQ_3585).
Step 2: 4-Phospho-L-aspartate <=> L-Aspartate 4-semialdehyde. L-Aspartate 4-semialdehyde + Orthophosphate + NADP+ <=> 4-Phospho-L-aspartate + NADPH + H+ (R02291, EC 1.2.1.11). Catalysed by aspartate-semialdehyde dehydrogenase: asd (BCQ_2355), asd (BCQ_3586).
Step 3: L-Aspartate 4-semialdehyde <=> (2S,4S)-4-Hydroxy-2,3,4,5-tetrahydrodipicolinate. L-Aspartate 4-semialdehyde + Pyruvate <=> (2S,4S)-4-Hydroxy-2,3,4,5-tetrahydrodipicolinate + H2O (R10147, EC 4.3.3.7). Catalysed by 4-hydroxy-tetrahydrodipicolinate synthase: dapA (BCQ_2671), dapA (BCQ_3584).
Step 4: (2S,4S)-4-Hydroxy-2,3,4,5-tetrahydrodipicolinate <=> 2,3,4,5-Tetrahydrodipicolinate. 2,3,4,5-Tetrahydrodipicolinate + NAD+ + H2O <=> (2S,4S)-4-Hydroxy-2,3,4,5-tetrahydrodipicolinate + NADH + H+ (R04198, EC 1.17.1.8). Catalysed by 4-hydroxy-tetrahydrodipicolinate reductase: dapB (BCQ_1602). Alternatively: 2,3,4,5-Tetrahydrodipicolinate + NADP+ + H2O <=> (2S,4S)-4-Hydroxy-2,3,4,5-tetrahydrodipicolinate + NADPH + H+ (R04199, EC 1.17.1.8). Catalysed by 4-hydroxy-tetrahydrodipicolinate reductase: dapB.
Step 5: 2,3,4,5-Tetrahydrodipicolinate <=> N-Acetyl-L-2-amino-6-oxopimelate. 2,3,4,5-Tetrahydrodipicolinate + Acetyl-CoA + H2O <=> N-Acetyl-L-2-amino-6-oxopimelate + CoA (R04364, EC 2.3.1.89). Catalysed by tetrahydrodipicolinate N-acetyltransferase: BCQ_3770.
Step 6: N-Acetyl-L-2-amino-6-oxopimelate <=> N6-Acetyl-LL-2,6-diaminoheptanedioate. N6-Acetyl-LL-2,6-diaminoheptanedioate + 2-Oxoglutarate <=> N-Acetyl-L-2-amino-6-oxopimelate + L-Glutamate (R04467, EC 2.6.1.-). Catalysed by aminotransferase: BCQ_3798.
Step 7: N6-Acetyl-LL-2,6-diaminoheptanedioate <=> LL-2,6-Diaminoheptanedioate. N6-Acetyl-LL-2,6-diaminoheptanedioate + H2O <=> Acetate + LL-2,6-Diaminoheptanedioate (R02733, EC 3.5.1.47). Catalysed by N-acetyldiaminopimelate deacetylase: BCQ_3769.
Step 8: LL-2,6-Diaminoheptanedioate <=> meso-2,6-Diaminoheptanedioate (R02735, EC 5.1.1.7). Catalysed by diaminopimelate epimerase: dapF (BCQ_4756).
Step 9: meso-2,6-Diaminoheptanedioate <=> L-Lysine. meso-2,6-Diaminoheptanedioate <=> L-Lysine + CO2 (R00451, EC 4.1.1.20). Catalysed by diaminopimelate decarboxylase: lysA (BCQ_1492).

Reaction sequence 11 (genes listed for only part of it):
Step 1: L-Aspartate <=> 4-Phospho-L-aspartate. Reaction R00480 (dapG), as in step 1 of reaction sequence 10.
Step 2: 4-Phospho-L-aspartate <=> L-Aspartate 4-semialdehyde. Reaction R02291 (asd), as in step 2 of reaction sequence 10.
Step 3: L-Aspartate 4-semialdehyde <=> L-Homoserine. L-Homoserine + NAD+ <=> L-Aspartate 4-semialdehyde + NADH + H+ (R01773, EC 1.1.1.3). Catalysed by homoserine dehydrogenase: hom (BCQ_1957), hom (BCQ_2482), hom (BCQ_5246). Alternatively: L-Homoserine + NADP+ <=> L-Aspartate 4-semialdehyde + NADPH + H+ (R01775, EC 1.1.1.3). Catalysed by homoserine dehydrogenase: hom.
Step 4: L-Homoserine <=> O-Succinyl-L-homoserine. Succinyl-CoA + L-Homoserine <=> CoA + O-Succinyl-L-homoserine (R01777, EC 2.3.1.46). Catalysed by homoserine O-acetyltransferase/O-succinyltransferase: BCQ_4546; homoserine O-succinyltransferase/O-acetyltransferase: metA (BCQ_5247).
Step 5: O-Succinyl-L-homoserine <=> L-Cystathionine. O-Succinyl-L-homoserine + L-Cysteine <=> L-Cystathionine + Succinate (R03260, EC 2.5.1.48). Catalysed by cystathionine gamma-synthase: metC (BCQ_4041).
Step 6: From the product of step 3: L-Homoserine <=> O-Phospho-L-homoserine. ATP + L-Homoserine <=> ADP + O-Phospho-L-homoserine (R01771, EC 2.7.1.39). Catalysed by homoserine kinase: thrB (BCQ_1959).
Step 7: O-Phospho-L-homoserine <=> L-Cystathionine. Reaction R13363. No gene is listed for this step.
Step 8: L-Cystathionine <=> L-Homocysteine. L-Cystathionine + H2O <=> L-Homocysteine + Ammonia + Pyruvate (R01286, EC 4.4.1.13). Catalysed by cysteine-S-conjugate beta-lyase: metC (BCQ_4042); cysteine-S-conjugate beta-lyase: patB (BCQ_4728).
Step 9: L-Homocysteine <=> L-Methionine. 5-Methyltetrahydrofolate + L-Homocysteine <=> Tetrahydrofolate + L-Methionine (R00946, EC 2.1.1.13). Catalysed by 5-methyltetrahydrofolate--homocysteine methyltransferase: metH (BCQ_4038); methionine synthase / methylenetetrahydrofolate reductase (NADH): metE (BCQ_4039). Alternatively: 5-Methyltetrahydropteroyltri-L-glutamate + L-Homocysteine <=> Tetrahydropteroyltri-L-glutamate + L-Methionine (R04405, EC 2.1.1.14). Catalysed by 5-methyltetrahydropteroyltriglutamate--homocysteine methyltransferase: metE (BCQ_3791).

Reaction sequence 12:
Step 1: Malonyl-[acyl-carrier protein] <=> Malonyl-[acp] methyl ester. S-Adenosyl-L-methionine + Malonyl-[acyl-carrier protein] <=> S-Adenosyl-L-homocysteine + Malonyl-[acp] methyl ester (R09543, EC 2.1.1.197). Catalysed by malonyl-CoA O-methyltransferase: bioC (BCQ_3905).
Step 2: Malonyl-[acp] methyl ester <=> 3-Ketoglutaryl-[acp] methyl ester. Malonyl-[acp] methyl ester + Malonyl-[acyl-carrier protein] <=> 3-Ketoglutaryl-[acp] methyl ester + CO2 + Acyl-carrier protein (R10115, EC 2.3.1.179). Catalysed by 3-oxoacyl-[acyl-carrier-protein] synthase II: fabF.
Step 3: 3-Ketoglutaryl-[acp] methyl ester <=> 3-Hydroxyglutaryl-[acp] methyl ester. 3-Ketoglutaryl-[acp] methyl ester + NADPH + H+ <=> 3-Hydroxyglutaryl-[acp] methyl ester + NADP+ (R10116, EC 1.1.1.100). Catalysed by 3-oxoacyl-[acyl-carrier protein] reductase: ydfG, BCQ_3139, BCQ_3349, fabG.
Step 4: 3-Hydroxyglutaryl-[acp] methyl ester <=> Enoylglutaryl-[acp] methyl ester. 3-Hydroxyglutaryl-[acp] methyl ester <=> Enoylglutaryl-[acp] methyl ester + H2O (R10117, EC 4.2.1.59). Catalysed by 3-hydroxyacyl-[acyl-carrier-protein] dehydratase: fabZ.
Step 5: Enoylglutaryl-[acp] methyl ester <=> Glutaryl-[acp] methyl ester. Enoylglutaryl-[acp] methyl ester + NADPH + H+ <=> Glutaryl-[acp] methyl ester + NADP+ (R10118, EC 1.3.1.10). Catalysed by enoyl-[acyl-carrier protein] reductase I: fabI.
Step 6: Glutaryl-[acp] methyl ester <=> 3-Ketopimeloyl-[acp] methyl ester. Glutaryl-[acp] methyl ester + Malonyl-[acyl-carrier protein] <=> 3-Ketopimeloyl-[acp] methyl ester + CO2 + Acyl-carrier protein (R10119, EC 2.3.1.179). Catalysed by 3-oxoacyl-[acyl-carrier-protein] synthase II: fabF.
Step 7: 3-Ketopimeloyl-[acp] methyl ester <=> 3-Hydroxypimeloyl-[acp] methyl ester. 3-Ketopimeloyl-[acp] methyl ester + NADPH + H+ <=> 3-Hydroxypimeloyl-[acp] methyl ester + NADP+ (R10120, EC 1.1.1.100). Catalysed by 3-oxoacyl-[acyl-carrier protein] reductase: ydfG, BCQ_3139, BCQ_3349, fabG.
Step 8: 3-Hydroxypimeloyl-[acp] methyl ester <=> Enoylpimeloyl-[acp] methyl ester. 3-Hydroxypimeloyl-[acp] methyl ester <=> Enoylpimeloyl-[acp] methyl ester + H2O (R10121, EC 4.2.1.59). Catalysed by 3-hydroxyacyl-[acyl-carrier-protein] dehydratase: fabZ.
Step 9: Enoylpimeloyl-[acp] methyl ester <=> Pimeloyl-[acyl-carrier protein] methyl ester. Enoylpimeloyl-[acp] methyl ester + NADPH + H+ <=> Pimeloyl-[acyl-carrier protein] methyl ester + NADP+ (R10122, EC 1.3.1.10). Catalysed by enoyl-[acyl-carrier protein] reductase I: fabI.
Step 10: Pimeloyl-[acyl-carrier protein] methyl ester <=> Pimeloyl-[acyl-carrier protein]. Pimeloyl-[acyl-carrier protein] methyl ester + H2O <=> Pimeloyl-[acyl-carrier protein] + Methanol (R09725, EC 3.1.1.85). Catalysed by pimeloyl-[acyl-carrier protein] methyl ester esterase: bioH (BCQ_3906).

Reaction sequence 13:
Step 1: GTP <=> 2,5-Diamino-6-(5-phospho-D-ribosylamino)pyrimidin-4(3H)-one. GTP + 4 H2O <=> Formate + 2,5-Diamino-6-(5-phospho-D-ribosylamino)pyrimidin-4(3H)-one + 2 Orthophosphate (R00425, EC 3.5.4.25). Catalysed by 3,4-dihydroxy 2-butanone 4-phosphate synthase / GTP cyclohydrolase II: ribBA (BCQ_3901).
Step 2: 2,5-Diamino-6-(5-phospho-D-ribosylamino)pyrimidin-4(3H)-one <=> 5-Amino-6-(5'-phosphoribosylamino)uracil. 2,5-Diamino-6-(5-phospho-D-ribosylamino)pyrimidin-4(3H)-one + H2O <=> 5-Amino-6-(5'-phosphoribosylamino)uracil + Ammonia (R03459, EC 3.5.4.26). Catalysed by diaminohydroxyphosphoribosylaminopyrimidine deaminase / 5-amino-6-(5-phosphoribosylamino)uracil reductase: BCQ_3899.
Step 3: 5-Amino-6-(5'-phosphoribosylamino)uracil <=> 5-Amino-6-(5'-phospho-D-ribitylamino)uracil. 5-Amino-6-(5'-phospho-D-ribitylamino)uracil + NADP+ <=> 5-Amino-6-(5'-phosphoribosylamino)uracil + NADPH + H+ (R03458, EC 1.1.1.193). Catalysed by diaminohydroxyphosphoribosylaminopyrimidine deaminase / 5-amino-6-(5-phosphoribosylamino)uracil reductase: BCQ_3899.
Step 4: 5-Amino-6-(5'-phospho-D-ribitylamino)uracil <=> 5-Amino-6-(1-D-ribitylamino)uracil. 5-Amino-6-(5'-phospho-D-ribitylamino)uracil + H2O <=> 5-Amino-6-(1-D-ribitylamino)uracil + Orthophosphate (R07280, EC 3.1.3.104). Catalysed by 5-amino-6-(5-phospho-D-ribitylamino)uracil phosphatase: BCQ_1233.
Step 5: New starting compound: D-Ribulose 5-phosphate <=> L-3,4-Dihydroxybutan-2-one 4-phosphate. D-Ribulose 5-phosphate <=> L-3,4-Dihydroxybutan-2-one 4-phosphate + Formate (R07281, EC 4.1.99.12). Catalysed by 3,4-dihydroxy 2-butanone 4-phosphate synthase / GTP cyclohydrolase II: ribBA.
Step 6: 5-Amino-6-(1-D-ribitylamino)uracil + L-3,4-Dihydroxybutan-2-one 4-phosphate <=> 6,7-Dimethyl-8-(D-ribityl)lumazine. 5-Amino-6-(1-D-ribitylamino)uracil + L-3,4-Dihydroxybutan-2-one 4-phosphate <=> 6,7-Dimethyl-8-(D-ribityl)lumazine + 2 H2O + Orthophosphate (R04457, EC 2.5.1.78). Catalysed by 6,7-dimethyl-8-ribityllumazine synthase: ribH (BCQ_3902).
Step 7: 6,7-Dimethyl-8-(D-ribityl)lumazine <=> Riboflavin. 2 6,7-Dimethyl-8-(D-ribityl)lumazine <=> Riboflavin + 5-Amino-6-(1-D-ribitylamino)uracil (R00066, EC 2.5.1.9). Catalysed by riboflavin synthase: ribE (BCQ_3900).
Step 8: Riboflavin <=> FMN. ATP + Riboflavin <=> ADP + FMN (R00549, EC 2.7.1.26). Catalysed by riboflavin kinase / FMN adenylyltransferase: ribC (BCQ_3593).
Step 9: FMN <=> FAD. ATP + FMN <=> Diphosphate + FAD (R00161, EC 2.7.7.2). Catalysed by riboflavin kinase / FMN adenylyltransferase: ribC.

Reaction sequence 14:
Step 1: Oxaloacetate <=> Phosphoenolpyruvate. ATP + Oxaloacetate <=> ADP + Phosphoenolpyruvate + CO2 (R00341, EC 4.1.1.49). Catalysed by phosphoenolpyruvate carboxykinase (ATP): pckA (BCQ_4583).
Step 2: Phosphoenolpyruvate <=> 2-Phospho-D-glycerate. Reaction R00658 (eno), as in step 9 of reaction sequence 8.
Step 3: 2-Phospho-D-glycerate <=> 3-Phospho-D-glycerate. Reaction R01518 (gpm, BCQ_2058, gpmA), as in step 8 of reaction sequence 8.
Step 4: 3-Phospho-D-glycerate <=> 3-Phospho-D-glyceroyl phosphate. Reaction R01512 (pgk), as in step 7 of reaction sequence 8.
Step 5: 3-Phospho-D-glyceroyl phosphate <=> D-Glyceraldehyde 3-phosphate. Reaction R01061 (gap), as in step 6 of reaction sequence 8. Alternatively: Reaction R01063 (gap), as in step 6 of reaction sequence 8.
Step 6: D-Glyceraldehyde 3-phosphate <=> Glycerone phosphate. Reaction R01015 (tpi), as in step 5 of reaction sequence 8.
Step 7: Glycerone phosphate + D-Glyceraldehyde 3-phosphate <=> D-Fructose 1,6-bisphosphate. Reaction R01068 (fba), as in step 4 of reaction sequence 8.
Step 8: D-Fructose 1,6-bisphosphate <=> D-Fructose 6-phosphate. D-Fructose 1,6-bisphosphate + H2O <=> D-Fructose 6-phosphate + Orthophosphate (R00762, EC 3.1.3.11). Catalysed by fructose-1,6-bisphosphatase II: fbp (BCQ_4780), fbp (BCQ_5173).

Reaction sequence 15:
Step 1: Chorismate <=> Isochorismate (R01717, EC 5.4.4.2). Catalysed by isochorismate synthase: dhbC (BCQ_2295); menaquinone-specific isochorismate synthase: menF (BCQ_4674).
Step 2: Isochorismate <=> 2-Succinyl-5-enolpyruvyl-6-hydroxy-3-cyclohexene-1-carboxylate. Isochorismate + 2-Oxoglutarate <=> 2-Succinyl-5-enolpyruvyl-6-hydroxy-3-cyclohexene-1-carboxylate + CO2 (R08165, EC 2.2.1.9). Catalysed by 2-succinyl-5-enolpyruvyl-6-hydroxy-3-cyclohexene-1-carboxylate synthase: menD (BCQ_4673).
Step 3: 2-Succinyl-5-enolpyruvyl-6-hydroxy-3-cyclohexene-1-carboxylate <=> (1R,6R)-6-Hydroxy-2-succinylcyclohexa-2,4-diene-1-carboxylate. 2-Succinyl-5-enolpyruvyl-6-hydroxy-3-cyclohexene-1-carboxylate <=> (1R,6R)-6-Hydroxy-2-succinylcyclohexa-2,4-diene-1-carboxylate + Pyruvate (R08166, EC 4.2.99.20). Catalysed by 2-succinyl-6-hydroxy-2,4-cyclohexadiene-1-carboxylate synthase: BCQ_4672.
Step 4: (1R,6R)-6-Hydroxy-2-succinylcyclohexa-2,4-diene-1-carboxylate <=> 2-Succinylbenzoate. 2-Succinylbenzoate + H2O <=> (1R,6R)-6-Hydroxy-2-succinylcyclohexa-2,4-diene-1-carboxylate (R04031, EC 4.2.1.113). Catalysed by o-succinylbenzoate synthase: menC (BCQ_4668).
Step 5: 2-Succinylbenzoate <=> 2-Succinylbenzoyl-CoA. ATP + 2-Succinylbenzoate + CoA <=> AMP + Diphosphate + 2-Succinylbenzoyl-CoA (R04030, EC 6.2.1.26). Catalysed by o-succinylbenzoate---CoA ligase: menE (BCQ_4669).
Step 6: 2-Succinylbenzoyl-CoA <=> 1,4-Dihydroxy-2-naphthoyl-CoA. 2-Succinylbenzoyl-CoA <=> 1,4-Dihydroxy-2-naphthoyl-CoA + H2O (R07263, EC 4.1.3.36). Catalysed by naphthoate synthase: menB (BCQ_4671).
Step 7: 1,4-Dihydroxy-2-naphthoyl-CoA <=> 1,4-Dihydroxy-2-naphthoate. 1,4-Dihydroxy-2-naphthoyl-CoA + H2O <=> 1,4-Dihydroxy-2-naphthoate + CoA (R07262, EC 3.1.2.28). Catalysed by 1,4-dihydroxy-2-naphthoyl-CoA hydrolase: comA (BCQ_4737).
Step 8: 1,4-Dihydroxy-2-naphthoate + all-trans-Polyprenyl diphosphate <=> Demethylmenaquinol. all-trans-Polyprenyl diphosphate + 1,4-Dihydroxy-2-naphthoate <=> Demethylmenaquinol + Diphosphate + CO2 (R10757, EC 2.5.1.74). Catalysed by 1,4-dihydroxy-2-naphthoate polyprenyltransferase: menA (BCQ_2986), menA (BCQ_4675).
Step 9: Demethylmenaquinol <=> Menaquinol. Demethylmenaquinol + S-Adenosyl-L-methionine <=> Menaquinol + S-Adenosyl-L-homocysteine (R09736, EC 2.1.1.163). Catalysed by demethylmenaquinone methyltransferase / 2-methoxy-6-polyprenyl-1,4-benzoquinol methylase: menG (BCQ_1582).

Reaction sequence 16:
Step 1: D-Glyceraldehyde 3-phosphate + Pyruvate <=> 1-Deoxy-D-xylulose 5-phosphate. Pyruvate + D-Glyceraldehyde 3-phosphate <=> 1-Deoxy-D-xylulose 5-phosphate + CO2 (R05636, EC 2.2.1.7). Catalysed by 1-deoxy-D-xylulose-5-phosphate synthase: dxs (BCQ_3963).
Step 2: 1-Deoxy-D-xylulose 5-phosphate <=> 2-C-Methyl-D-erythritol 4-phosphate. 2-C-Methyl-D-erythritol 4-phosphate + NADP+ <=> 1-Deoxy-D-xylulose 5-phosphate + NADPH + H+ (R05688, EC 1.1.1.267). Catalysed by 1-deoxy-D-xylulose-5-phosphate reductoisomerase: dxr (BCQ_3606).
Step 3: 2-C-Methyl-D-erythritol 4-phosphate <=> 4-(Cytidine 5'-diphospho)-2-C-methyl-D-erythritol. 2-C-Methyl-D-erythritol 4-phosphate + CTP <=> 4-(Cytidine 5'-diphospho)-2-C-methyl-D-erythritol + Diphosphate (R05633, EC 2.7.7.60). Catalysed by 2-C-methyl-D-erythritol 4-phosphate cytidylyltransferase: ispD (BCQ_0099).
Step 4: 4-(Cytidine 5'-diphospho)-2-C-methyl-D-erythritol <=> 2-Phospho-4-(cytidine 5'-diphospho)-2-C-methyl-D-erythritol. 4-(Cytidine 5'-diphospho)-2-C-methyl-D-erythritol + ATP <=> 2-Phospho-4-(cytidine 5'-diphospho)-2-C-methyl-D-erythritol + ADP (R05634, EC 2.7.1.148). Catalysed by 4-diphosphocytidyl-2-C-methyl-D-erythritol kinase: ispE (BCQ_0052).
Step 5: 2-Phospho-4-(cytidine 5'-diphospho)-2-C-methyl-D-erythritol <=> 2-C-Methyl-D-erythritol 2,4-cyclodiphosphate. 2-Phospho-4-(cytidine 5'-diphospho)-2-C-methyl-D-erythritol <=> 2-C-Methyl-D-erythritol 2,4-cyclodiphosphate + CMP (R05637, EC 4.6.1.12). Catalysed by 2-C-methyl-D-erythritol 2,4-cyclodiphosphate synthase: ispF (BCQ_0100).
Step 6: 2-C-Methyl-D-erythritol 2,4-cyclodiphosphate <=> 1-Hydroxy-2-methyl-2-butenyl 4-diphosphate. 2-C-Methyl-D-erythritol 2,4-cyclodiphosphate + 2 Reduced ferredoxin <=> 1-Hydroxy-2-methyl-2-butenyl 4-diphosphate + H2O + 2 Oxidized ferredoxin (R08689, EC 1.17.7.1). Catalysed by (E)-4-hydroxy-3-methylbut-2-enyl-diphosphate synthase: gcpE (BCQ_4064). Alternatively: 1-Hydroxy-2-methyl-2-butenyl 4-diphosphate + H2O + Oxidized flavodoxin <=> 2-C-Methyl-D-erythritol 2,4-cyclodiphosphate + Reduced flavodoxin (R10859, EC 1.17.7.3). Catalysed by (E)-4-hydroxy-3-methylbut-2-enyl-diphosphate synthase: gcpE.
Step 7: 1-Hydroxy-2-methyl-2-butenyl 4-diphosphate <=> Isopentenyl diphosphate. 1-Hydroxy-2-methyl-2-butenyl 4-diphosphate + 2 Reduced ferredoxin + 2 H+ <=> Isopentenyl diphosphate + 2 Oxidized ferredoxin + H2O (R05884, EC 1.17.7.4). Catalysed by 4-hydroxy-3-methylbut-2-en-1-yl diphosphate reductase: lytB (BCQ_4075).
Step 8: Isopentenyl diphosphate <=> Dimethylallyl diphosphate (R01123, EC 5.3.3.2). Catalysed by isopentenyl-diphosphate Delta-isomerase: fni (BCQ_1569).

Reaction sequence 17:
Step 1: L-Glutamyl-tRNA(Glu) <=> (S)-4-Amino-5-oxopentanoate. L-Glutamyl-tRNA(Glu) + NADPH + H+ <=> (S)-4-Amino-5-oxopentanoate + tRNA(Glu) + NADP+ (R04109, EC 1.2.1.70). Catalysed by glutamyl-tRNA reductase: hemA (BCQ_4253).
Step 2: (S)-4-Amino-5-oxopentanoate <=> 5-Aminolevulinate. 5-Aminolevulinate <=> (S)-4-Amino-5-oxopentanoate (R02272, EC 5.4.3.8). Catalysed by glutamate-1-semialdehyde 2,1-aminomutase: hemL (BCQ_0559), hemL (BCQ_4248).
Step 3: 5-Aminolevulinate <=> Porphobilinogen. 2 5-Aminolevulinate <=> Porphobilinogen + 2 H2O (R00036, EC 4.2.1.24). Catalysed by porphobilinogen synthase: hemB (BCQ_4249).
Step 4: Porphobilinogen <=> Hydroxymethylbilane. 4 Porphobilinogen + H2O <=> Hydroxymethylbilane + 4 Ammonia (R00084, EC 2.5.1.61). Catalysed by hydroxymethylbilane synthase: hemC (BCQ_4251).
Step 5: Hydroxymethylbilane <=> Uroporphyrinogen III. Hydroxymethylbilane <=> Uroporphyrinogen III + H2O (R03165, EC 4.2.1.75). Catalysed by uroporphyrinogen-III synthase: hemD (BCQ_4250); uroporphyrinogen III methyltransferase / synthase: BCQ_2119.
Step 6: Uroporphyrinogen III <=> Coproporphyrinogen III. Uroporphyrinogen III <=> Coproporphyrinogen III + 4 CO2 (R03197, EC 4.1.1.37). Catalysed by uroporphyrinogen decarboxylase: hemE (BCQ_1138).
Step 7: Coproporphyrinogen III <=> Coproporphyrin III. Coproporphyrinogen III + 3 Oxygen <=> Coproporphyrin III + 3 Hydrogen peroxide (R04178, EC 1.3.3.15). Catalysed by protoporphyrinogen/coproporphyrinogen III oxidase: hemY (BCQ_1140), hemY (BCQ_2341).
Step 8: Coproporphyrin III <=> Fe-coproporphyrin III. Fe-coproporphyrin III + 2 H+ <=> Coproporphyrin III + Fe2+ (R11329, EC 4.99.1.9). Catalysed by protoporphyrin/coproporphyrin ferrochelatase: hemH (BCQ_1139), hemH-2 (BCQ_1215).
Step 9: Fe-coproporphyrin III <=> Heme. Fe-coproporphyrin III + 2 Hydrogen peroxide <=> Heme + 2 CO2 + 4 H2O (R11522, EC 1.3.98.5). Catalysed by hydrogen peroxide-dependent heme synthase: BCQ_5229.

Reaction sequence 18:
Step 1: ADP <=> dADP. dADP + Thioredoxin disulfide + H2O <=> Thioredoxin + ADP (R02017, EC 1.17.4.1). Catalysed by ribonucleoside-diphosphate reductase alpha chain: nrdE (BCQ_1424), nrdE (BCQ_1425); ribonucleoside-diphosphate reductase beta chain: nrdF (BCQ_1426).
Step 2: dADP <=> dATP. ATP + dADP <=> ADP + dATP (R01137, EC 2.7.4.6). Catalysed by nucleoside-diphosphate kinase: ndk (BCQ_1584).
Step 3: New starting compound: GDP <=> dGDP. dGDP + Thioredoxin disulfide + H2O <=> GDP + Thioredoxin (R02019, EC 1.17.4.1). Catalysed by ribonucleoside-diphosphate reductase alpha chain: nrdE; ribonucleoside-diphosphate reductase beta chain: nrdF.
Step 4: dGDP <=> dGTP. ATP + dGDP <=> ADP + dGTP (R01857, EC 2.7.4.6). Catalysed by nucleoside-diphosphate kinase: ndk.
Step 5: New starting compound: CDP <=> dCDP. dCDP + Thioredoxin disulfide + H2O <=> Thioredoxin + CDP (R02024, EC 1.17.4.1). Catalysed by ribonucleoside-diphosphate reductase alpha chain: nrdE; ribonucleoside-diphosphate reductase beta chain: nrdF.
Step 6: dCDP <=> dCTP. ATP + dCDP <=> ADP + dCTP (R02326, EC 2.7.4.6). Catalysed by nucleoside-diphosphate kinase: ndk.
Step 7: New starting compound: UDP <=> dUDP. dUDP + Thioredoxin disulfide + H2O <=> Thioredoxin + UDP (R02018, EC 1.17.4.1). Catalysed by ribonucleoside-diphosphate reductase alpha chain: nrdE; ribonucleoside-diphosphate reductase beta chain: nrdF.
Step 8: dUDP <=> dUTP. ATP + dUDP <=> ADP + dUTP (R02331, EC 2.7.4.6). Catalysed by nucleoside-diphosphate kinase: ndk.

Reaction sequence 19:
Step 1: L-Glutamyl-tRNA(Glu) <=> (S)-4-Amino-5-oxopentanoate. Reaction R04109 (hemA), as in step 1 of reaction sequence 17.
Step 2: (S)-4-Amino-5-oxopentanoate <=> 5-Aminolevulinate. Reaction R02272 (hemL), as in step 2 of reaction sequence 17.
Step 3: 5-Aminolevulinate <=> Porphobilinogen. Reaction R00036 (hemB), as in step 3 of reaction sequence 17.
Step 4: Porphobilinogen <=> Hydroxymethylbilane. Reaction R00084 (hemC), as in step 4 of reaction sequence 17.
Step 5: Hydroxymethylbilane <=> Uroporphyrinogen III. Reaction R03165 (hemD, BCQ_2119), as in step 5 of reaction sequence 17.
Step 6: Uroporphyrinogen III <=> Precorrin 2. 2 S-Adenosyl-L-methionine + Uroporphyrinogen III <=> 2 S-Adenosyl-L-homocysteine + Precorrin 2 (R03194, EC 2.1.1.107). Catalysed by uroporphyrin-III C-methyltransferase: cysG (BCQ_1499); uroporphyrinogen III methyltransferase / synthase: BCQ_2119.
Step 7: Precorrin 2 <=> Sirohydrochlorin. Precorrin 2 + NAD+ <=> Sirohydrochlorin + NADH + H+ (R03947, EC 1.3.1.76). Catalysed by precorrin-2 dehydrogenase: cysG (BCQ_1501), BCQ_2117.
Step 8: Sirohydrochlorin <=> Siroheme. Siroheme + 2 H+ <=> Fe2+ + Sirohydrochlorin (R02864, EC 4.99.1.4). Catalysed by sirohydrochlorin ferrochelatase: BCQ_1500.

Reaction sequence 20:
Step 1: GTP <=> Formamidopyrimidine nucleoside triphosphate. Reaction R00428 (mtrA), as in step 1 of reaction sequence 3.
Step 2: Formamidopyrimidine nucleoside triphosphate <=> 2,5-Diaminopyrimidine nucleoside triphosphate. Reaction R05046 (mtrA), as in step 2 of reaction sequence 3.
Step 3: 2,5-Diaminopyrimidine nucleoside triphosphate <=> 2,5-Diamino-6-(5'-triphosphoryl-3',4'-trihydroxy-2'-oxopentyl)-amino-4-oxopyrimidine. Reaction R05048 (mtrA), as in step 3 of reaction sequence 3.
Step 4: 2,5-Diamino-6-(5'-triphosphoryl-3',4'-trihydroxy-2'-oxopentyl)-amino-4-oxopyrimidine <=> 7,8-Dihydroneopterin 3'-triphosphate. Reaction R04639 (mtrA), as in step 4 of reaction sequence 3.
Step 5: 7,8-Dihydroneopterin 3'-triphosphate <=> 6-Carboxy-5,6,7,8-tetrahydropterin. 7,8-Dihydroneopterin 3'-triphosphate + H2O <=> 6-Carboxy-5,6,7,8-tetrahydropterin + Acetaldehyde + Triphosphate (R09959, EC 4.1.2.50). Catalysed by 6-pyruvoyltetrahydropterin/6-carboxytetrahydropterin synthase: ygcM (BCQ_1414).
Step 6: 6-Carboxy-5,6,7,8-tetrahydropterin <=> 7-Carboxy-7-carbaguanine. 6-Carboxy-5,6,7,8-tetrahydropterin <=> 7-Carboxy-7-carbaguanine + Ammonia (R10002, EC 4.3.99.3). Catalysed by 7-carboxy-7-deazaguanine synthase: BCQ_1415.
Step 7: 7-Carboxy-7-carbaguanine <=> 7-Cyano-7-carbaguanine. 2 ATP + Ammonia + 7-Carboxy-7-carbaguanine <=> 2 AMP + 2 Diphosphate + 7-Cyano-7-carbaguanine (R09978, EC 6.3.4.20). Catalysed by 7-cyano-7-deazaguanine synthase: BCQ_1413.
Step 8: 7-Cyano-7-carbaguanine <=> 7-Aminomethyl-7-carbaguanine. 7-Aminomethyl-7-carbaguanine + 2 NADP+ <=> 7-Cyano-7-carbaguanine + 2 NADPH + 2 H+ (R07605, EC 1.7.1.13). Catalysed by 7-cyano-7-deazaguanine reductase: folE (BCQ_1416).

Reaction sequence 21 (genes listed for only part of it):
Step 1: Oxaloacetate + Propanoyl-CoA <=> 2-Methylcitrate. 2-Methylcitrate + CoA <=> Propanoyl-CoA + Oxaloacetate + H2O (R00931, EC 2.3.3.5). Catalysed by 2-methylcitrate synthase: citZ.
Step 2: 2-Methylcitrate <=> 2-Methyl-trans-aconitate. Reaction R11263. No gene is listed for this step.
Step 3: 2-Methyl-trans-aconitate <=> (Z)-But-2-ene-1,2,3-tricarboxylate. Reaction R11264. No gene is listed for this step.
  Alternative to steps 2-3: 2-Methylcitrate <=> (Z)-But-2-ene-1,2,3-tricarboxylate. 2-Methylcitrate <=> (Z)-But-2-ene-1,2,3-tricarboxylate + H2O (R04424, EC 4.2.1.79). Catalysed by 2-methylcitrate dehydratase: mmgE (BCQ_2276).

This pathway is Metabolic pathways - Bacillus cereus Q1.
KEGG pathway bcq01100
